Organism: Rattus norvegicus
Category: Metabolic

Steps
1. NADH + Dihydroxyacetone phosphate + Hydrogen Ion => NAD + Glycerol 3-phosphate; catalysed by Glycerol-3-phosphate dehydrogenase [NAD(+)], cytoplasmic (Gpd1l)
2. Heneicosanoyl-CoA + Glycerol 3-phosphate => Coenzyme A + LPA(21:0/0:0); catalysed by Glycerol-3-phosphate acyltransferase 2, mitochondrial (Gpat2)
3. Transport: LPA(21:0/0:0) [Mitochondrial Outer Membrane] => LPA(21:0/0:0) [Endoplasmic Reticulum Membrane]
4. LPA(21:0/0:0) + Pentadecanoyl-CoA => Coenzyme A + PA(21:0/15:0); catalysed by 1-acylglycerol-3-phosphate O-acyltransferase 1
5. Water + PA(21:0/15:0) => DG(21:0/15:0/0:0) + Phosphate; catalysed by Lipin 2
6. DG(21:0/15:0/0:0) + Tetradecanoyl-CoA => Coenzyme A + TG(21:0/15:0/14:0); catalysed by Diacylglycerol O-acyltransferase (Dgat1)

Linked pathways
Glycolysis via Dihydroxyacetone phosphate

Proteins
Glycerol-3-phosphate dehydrogenase [NAD(+)] (Gpd1l, D3ZAP9); Glycerol-3-phosphate acyltransferase 2, mitochondrial (Gpat2, D3ZI76); 1-acylglycerol-3-phosphate O-acyltransferase 1; Lipin 2; Diacylglycerol O-acyltransferase 1 (Dgat1, Q9ERM3)

Metabolites
Coenzyme A; DG(21:0/15:0/0:0); Dihydroxyacetone phosphate; Glycerol 3-phosphate; Heneicosanoyl-CoA; Hydrogen Ion; LPA(21:0/0:0); NAD; NADH; PA(21:0/15:0); Pentadecanoyl-CoA; Phosphate; TG(21:0/15:0/14:0); Tetradecanoyl-CoA; Water

Description
A triglyceride (TG, triacylglycerol, TAG, or triacylglyceride) is an ester derived from glycerol and three fatty acids. Triglycerides are the main constituents of body fat in humans and other animals, as well as vegetable fat. They are also present in the blood to enable the bidirectional transference of adipose fat and blood glucose from the liver, and are a major component of human skin oils (Wikipedia). De novo biosynthesis of triglycerides is also known as the phosphatidic acid pathway, and it is mainly associated with the liver and adipose tissue. All membrane-localized enzymes are coloured dark green in the image. First, dihydroxyacetone phosphate (or glycerone phosphate) from glycolysis is used by the cytosolic enzyme glycerol-3-phosphate dehydrogenase [NAD(+)] to synthesize sn-glycerol 3-phosphate. Second, the mitochondrial outer membrane enzyme glycerol-3-phosphate acyltransferase esterifies an acyl-group to the sn-1 position of sn-glycerol 3-phosphate to form 1-acyl-sn-glycerol 3-phosphate (lysophosphatidic acid or LPA). The next three steps are localized to the endoplasmic reticulum membrane. The enzyme 1-acyl-sn-glycerol-3-phosphate acyltransferase converts LPA into phosphatidic acid (1,2-diacyl-sn-glycerol 3-phosphate) by esterifying an acyl-group to the sn-2 position of the glycerol backbone. Next, magnesium-dependent phosphatidate phosphatase catalyzes the conversion of phosphatidic acid into diacylglycerol. Last, the enzyme diacylglycerol O-acyltransferase synthesizes triacylglycerol from diacylglycerol and a fatty acyl-CoA.

Pathway: De Novo Triacylglycerol Biosynthesis TG(21:0/15:0/14:0) (SMP0104678, PW105719)